Path2Models BMID000000140859: Amino sugar and nucleotide sugar metabolism
Organism: Tannerella forsythia (strain ATCC 43037 / JCM 10827 / FDC 338)
37 reactions and 42 genes.
The model assigns no subsystems; reactions are grouped by the KEGG pathway of their KEGG reaction, so a group may be only a fragment of its pathway. Arrows are two-way because the pipeline did not curate directions.

reaction | equation | compartment | EC | gene rule | PMID
MNXR24865_i: UDP-glucose:NAD+ 6-oxidoreductase | H2O + UDP-D-glucose(2-) + 2 NAD(+) <=> 3 H(+) + 2 NADH(2-) + UDP-alpha-D-glucuronate(3-) | intracellular | 1.1.1.22 | BFO_RS02405 [BFO_0540] or MetaCyc_GHRQ_539_MONOMER | -
MNXR55975_i: UDP-N-acetyl-D-mannosamine:NAD+ 1-oxidoreductase | H2O + 2 NAD(+) + UDP-N-acetyl-alpha-D-mannosamine <=> 3 H(+) + 2 NADH(2-) + UDP-N-acetyl-alpha-D-mannosaminouronate | intracellular | 1.1.1.336 | wecC [BFO_1051] | -
MNXR60312_i: R06894 | H2O + 2 NAD(+) + UDP-N-acetyl-alpha-D-galactosamine <=> 2 H(+) + H(+) + 2 NADH(2-) + UDP-N-2-acetamido-2-deoxy-alpha-D-glucuronate | intracellular | 1.1.1.- | BFO_RS12140 [BFO_2943] | -
MNXR2597_i: GDP-L-fucose:NADP+ 4-oxidoreductase (3,5-epimerizing) | H(+) + GDP-4-dehydro-6-deoxy-alpha-D-mannose(2-) + NADPH <=> GDP-beta-L-fucose(2-) + NADP(+) | intracellular | 1.1.1.271 | BFO_RS12735 [BFO_3081] or MetaCyc_GHRQ_2931_MONOMER | -
MNXR55988_i: UDP-N-acetylmuramate:NADP+ oxidoreductase | H(+) + UDP-N-acetyl-3-O-(1-carboxylatovinyl)-alpha-D-glucosamine + NADPH <=> NADP(+) + UDP-N-acetyl-alpha-D-muramate | intracellular | 1.1.1.158 | - | -
MNXR2783_i: GDP-mannose 4,6-hydro-lyase (GDP-4-dehydro-6-deoxy-D-mannose-forming) | H2O + GDP-4-dehydro-6-deoxy-alpha-D-mannose(2-) <=> GDP-alpha-D-mannose | intracellular | 4.2.1.47 | gmd [BFO_3084] or MetaCyc_GHRQ_2933_MONOMER | -
MNXR55693_i: GDP:D-mannose-1-phosphate guanylyltransferase | H(+) + GDP-alpha-D-mannose + phosphate <=> H(+) + GDP(2-) + alpha-D-mannose 1-phosphate(2-) | intracellular | 2.7.7.22 | MetaCyc_GHRQ_2793_MONOMER | -
MNXR4351_i: D-mannose 6-phosphate 1,6-phosphomutase | alpha-D-mannose 1-phosphate(2-) <=> D-mannopyranose 6-phosphate(2-) | intracellular | 5.4.2.8 | glmM [BFO_1882] or MetaCyc_GHRQ_2144_MONOMER | -
MNXR35641_i: D-mannose-6-phosphate aldose-ketose-isomerase | beta-D-fructofuranose 6-phosphate(2-) <=> D-mannopyranose 6-phosphate(2-) | intracellular | 5.3.1.8 | BFO_RS04270 [BFO_0973] or MetaCyc_GHRQ_814_MONOMER or MetaCyc_GHRQ_972_MONOMER or MetaCyc_GHRQ_2793_MONOMER | -
MNXR3412_i: GTP:alpha-D-mannose-1-phosphate guanylyltransferase | H(+) + GTP + alpha-D-mannose 1-phosphate(2-) <=> diphosphate(3-) + GDP-alpha-D-mannose | intracellular | 2.7.7.13 | MetaCyc_GHRQ_2793_MONOMER | -
MNXR1223_i: CTP:N-acetylneuraminate cytidylyltransferase | H(+) + diphosphate(3-) + CMP-N-acetyl-beta-neuraminate <=> N-acetylneuraminate + CTP(3-) | intracellular | 2.7.7.43 | BFO_RS04645 [BFO_1063] | -
MNXR59284_i: phosphoenolpyruvate:N-acetyl-D-mannosamine C-(1-carboxyvinyl)transferase (phosphate-hydrolysing, 2-carboxy-2-oxoethyl-forming) | H2O + N-acetyl-alpha-D-mannosamine + phosphoenolpyruvate <=> N-acetylneuraminate + phosphate | intracellular | 2.5.1.56, 4.1.3.19 | neuB [BFO_1066] | -
MNXR54958_i: D-Mannitol:NAD+ 2-oxidoreductase | pyruvate + N-acetyl-alpha-D-mannosamine <=> N-acetylneuraminate | intracellular | 4.1.3.3 | BFO_RS09580 [BFO_2202] | -
MNXR15600_i: CTP:N-glycoloylneuraminate cytidylyltransferase | H(+) + diphosphate(3-) + CMP-N-glycoloyl-beta-neuraminate(2-) <=> N-glycoloylneuraminate + CTP(3-) | intracellular | 2.7.7.43 | BFO_RS04645 [BFO_1063] | -
MNXR37123_i: UTP:alpha-D-glucose-1-phosphate uridylyltransferase | H(+) + diphosphate(3-) + UDP-D-glucose(2-) <=> H(+) + UTP (3-) + alpha-D-glucose 1-phosphate(2-) | intracellular | 2.7.7.9 | MetaCyc_GHRQ_308_MONOMER | -
MNXR34277_i: alpha-D-Glucose 1-phosphate 1,6-phosphomutase | alpha-D-glucose 6-phosphate(2-) <=> alpha-D-glucose 1-phosphate(2-) | intracellular | 5.4.2.10, 5.4.2.2, 5.4.2.5, 5.4.2.6, 5.4.2.8 | MetaCyc_GHRQ_2144_MONOMER | -
MNXR56013_i: UDP-glucose:alpha-D-galactose-1-phosphate uridylyltransferase | alpha-D-galactose 1-phosphate(2-) + UDP-D-glucose(2-) <=> alpha-D-glucose 1-phosphate(2-) + UDP-alpha-D-galactose | intracellular | 2.7.7.12 | - | -
MNXR55998_i: UDP-glucose 4-epimerase | UDP-D-glucose(2-) <=> UDP-alpha-D-galactose | intracellular | 5.1.3.2 | galE [BFO_0284] or MetaCyc_GHRQ_283_MONOMER | -
MNXR32659_i: ATP:D-galactose 1-phosphotransferase | H(+) + alpha-D-galactose 1-phosphate(2-) + ADP <=> ATP + D-galactopyranose | intracellular | 2.7.1.6 | galK [BFO_2041] | -
MNXR55977_i: UDP-N-acetyl-D-glucosamine 2-epimerase | H2O + UDP-N-acetyl-alpha-D-glucosamine(2-) <=> H(+) + UDP + N-acetyl-alpha-D-mannosamine | intracellular | 3.2.1.-, 3.2.1.183, 5.1.3.14 | wecB [BFO_1050] or MetaCyc_GHRQ_1048_MONOMER or MetaCyc_GHRQ_2416_MONOMER | -
MNXR54950_i: D-Mannitol:NAD+ 2-oxidoreductase | N-acetyl-alpha-D-mannosamine <=> N-acetyl-D-glucosamine | intracellular | 5.-.-.-, 5.1.3.8 | BFO_RS09585 [BFO_2203] | -
MNXR5635_i: chitobiose N-acetylglucosaminohydrolase | N,N'-diacetylchitobiose + H2O <=> 2 N-acetyl-D-glucosamine | intracellular | 3.2.1.52 | BFO_RS08365 [BFO_1923] | -
MNXR542_i: N-Acetyl-D-glucosamine-6-phosphate amidohydrolase | H2O + N-acetyl-D-glucosamine 6-phosphate <=> acetate + 2-ammonio-2-deoxy-D-glucopyranose 6-phosphate(1-) | intracellular | 3.5.1.25 | nagA [BFO_2547] or MetaCyc_GHRQ_2397_MONOMER | -
MNXR37125_i: D-glucosamine-6-phosphate aminohydrolase (ketol isomerizing) | H2O + 2-ammonio-2-deoxy-D-glucopyranose 6-phosphate(1-) <=> NH4(+) + beta-D-fructofuranose 6-phosphate(2-) | intracellular | 3.5.99.6 | nagB [BFO_1807] or BFO_RS13040 [BFO_3156] or BFO_RS03980 [BFO_0907] or MetaCyc_GHRQ_1802_MONOMER or MetaCyc_GHRQ_3002_MONOMER | -
MNXR35757_i: alpha-D-Glucose 6-phosphate ketol-isomerase | beta-D-fructofuranose 6-phosphate(2-) <=> alpha-D-glucose 6-phosphate(2-) | intracellular | 5.3.1.9 | BFO_RS13880 [BFO_3358] or MetaCyc_GHRQ_3202_MONOMER | -
MNXR14890_i: ATP:alpha-D-glucose 6-phosphotransferase | H(+) + alpha-D-glucose 6-phosphate(2-) + ADP <=> ATP + alpha-D-glucose | intracellular | 2.7.1.1, 2.7.1.2 | BFO_RS04335 [BFO_0991] | -
MNXR14977_i: Polyphosphate:D-glucose 6-phosphotransferase | an oligophosphate + alpha-D-glucose <=> an oligophosphate + alpha-D-glucose 6-phosphate(2-) | intracellular | 2.7.1.63 | BFO_RS04335 [BFO_0991] | -
MNXR35952_i: ATP:D-fructose 6-phosphotransferase | H(+) + ADP + beta-D-fructofuranose 6-phosphate(2-) <=> beta-D-fructofuranose + ATP | intracellular | 2.7.1.1, 2.7.1.4 | BFO_RS04530 [BFO_1036] or BFO_RS08985 [BFO_2059] | -
MNXR37162_i: L-glutamine:D-fructose-6-phosphate isomerase (deaminating) | L-glutamine zwitterion + beta-D-fructofuranose 6-phosphate(2-) <=> 2-ammonio-2-deoxy-D-glucopyranose 6-phosphate(1-) + L-glutamate | intracellular | 2.6.1.16 | BFO_RS03980 [BFO_0907] or nagB [BFO_1807] or BFO_RS13040 [BFO_3156] | -
MNXR375_i: acetyl-CoA:D-glucosamine-6-phosphate N-acetyltransferase | H(+) + CoA + N-acetyl-D-glucosamine 6-phosphate <=> acetyl-CoA(4-) + 2-ammonio-2-deoxy-D-glucopyranose 6-phosphate(1-) | intracellular | 2.3.1.4 | nagA [BFO_2547] | -
MNXR57324_i: acetyl-CoA:UDP-2-acetamido-3-amino-2,3-dideoxy-alpha-D-glucuronate 3-N-acetyltransferase | H(+) + CoA + UDP-2,3-diacetamido-2,3-dideoxy-alpha-D-glucuronate <=> acetyl-CoA(4-) + UDP-2-acetamido-3-amino-2,3-dideoxy-alpha-D-glucuronate | intracellular | 2.3.1.201, 2.3.1.- | BFO_RS08705 [BFO_1995] | -
MNXR4183_i: D-Glucosamine 1-phosphate 1,6-phosphomutase | alpha-D-glucosamine 1-phosphate(1-) <=> 2-ammonio-2-deoxy-D-glucopyranose 6-phosphate(1-) | intracellular | 5.4.2.10, 5.4.2.2 | MetaCyc_GHRQ_1877_MONOMER | -
MNXR55976_i: UDP-N-acetyl-D-glucosamine 2-epimerase | UDP-N-acetyl-alpha-D-glucosamine(2-) <=> UDP-N-acetyl-alpha-D-mannosamine | intracellular | 5.1.3.14 | wecB [BFO_1050] or MetaCyc_GHRQ_1048_MONOMER or MetaCyc_GHRQ_2416_MONOMER | -
MNXR393_i: N-acetylmuramate 6-phosphate hydro-lyase (N-acetyl-D-glucosamine 6-phosphate forming) | (R)-lactate + N-acetyl-D-glucosamine 6-phosphate <=> N-acetyl-beta-muramate 6-phosphate + H2O | intracellular | 4.2.1.126 | murQ [BFO_0044] or MetaCyc_GHRQ_42_MONOMER | -
MNXR18951_i: 2,3-diacetamido-2,3-dideoxy-alpha-D-glucuronate 2-epimerase | UDP-2,3-diacetamido-2,3-dideoxy-alpha-D-glucuronate <=> UDP-2,3-diacetamido-2,3-dideoxy-alpha-D-mannuronate | intracellular | 5.1.3.23 | wecB [BFO_2566] | -
MNXR54955_i: phosphoenolpyruvate:N-acetyl-D-mannosamine-6-phosphate C-(1-carboxyvinyl)transferase (phosphate-hydrolysing, 2-carboxy-2-oxoethyl-forming) | N-acetyl-D-mannosamine-6-phosphate + H2O + phosphoenolpyruvate <=> N-acetylneuraminate-9-phosphate + phosphate | intracellular | 2.5.1.56, 2.5.1.57 | neuB [BFO_1066] | -
MNXR55980_i: Phosphoenolpyruvate:UDP-N-acetyl-D-glucosamine 1-carboxyvinyl-transferase | UDP-N-acetyl-alpha-D-glucosamine(2-) + phosphoenolpyruvate <=> UDP-N-acetyl-3-O-(1-carboxylatovinyl)-alpha-D-glucosamine + phosphate | intracellular | 2.5.1.7 | - | -

Genes: BFO_RS13880, MetaCyc_GHRQ_3202_MONOMER, BFO_RS04335, BFO_RS02405, MetaCyc_GHRQ_539_MONOMER, BFO_RS04530, BFO_RS08985, BFO_RS04270, MetaCyc_GHRQ_814_MONOMER, MetaCyc_GHRQ_972_MONOMER, MetaCyc_GHRQ_2793_MONOMER, glmM, MetaCyc_GHRQ_2144_MONOMER, BFO_RS12735, MetaCyc_GHRQ_2931_MONOMER, gmd, MetaCyc_GHRQ_2933_MONOMER, galE, MetaCyc_GHRQ_283_MONOMER, galK, wecB, MetaCyc_GHRQ_1048_MONOMER, MetaCyc_GHRQ_2416_MONOMER, BFO_RS04645, nagB, BFO_RS13040, BFO_RS03980, MetaCyc_GHRQ_1802_MONOMER, MetaCyc_GHRQ_3002_MONOMER, nagA, MetaCyc_GHRQ_2397_MONOMER, wecC, neuB, murQ, MetaCyc_GHRQ_42_MONOMER, BFO_RS09585, BFO_RS08365, BFO_RS09580, BFO_RS12140, BFO_RS08705, MetaCyc_GHRQ_308_MONOMER, MetaCyc_GHRQ_1877_MONOMER